Pathway: Metabolic pathways - Trichechus manatus latirostris (Florida manatee) (part 13 of 13)
KEGG pathway tmu01100
Organism: Trichechus manatus latirostris (Florida manatee) (Eukaryotes > Animals > Mammals > other Eutheria)
Projected from a reference pathway through KEGG orthologs, so not all of it need apply to this organism.

[Further reactions]
* 9(10)-EpOME <=> Linoleate. Linoleate + Oxygen + NADPH + H+ <=> 9(10)-EpOME + NADP+ + H2O (R07055, EC 1.14.14.1, 1.14.14.-). Catalysed by cytochrome P450 family 1 subfamily A2: 101359541; cytochrome P450 family 2 subfamily C: 101340781, 101346446, 101346874, 101350013, 101350258; cytochrome P450 family 2 subfamily E1: 101343596, 101344375; cytochrome P450 family 2 subfamily J: 101350163.
* 12(13)-EpOME <=> Linoleate. Linoleate + Oxygen + NADPH + H+ <=> 12(13)-EpOME + NADP+ + H2O (R07056, EC 1.14.14.1, 1.14.14.-). Catalysed by cytochrome P450 family 1 subfamily A2: 101359541; cytochrome P450 family 2 subfamily C: 101340781, 101346446, 101346874, 101350013, 101350258; cytochrome P450 family 2 subfamily E1: 101343596, 101344375; cytochrome P450 family 2 subfamily J: 101350163.
* 1-(1-Alkenyl)-sn-glycero-3-phosphoethanolamine <=> O-1-Alk-1-enyl-2-acyl-sn-glycero-3-phosphoethanolamine. O-1-Alk-1-enyl-2-acyl-sn-glycero-3-phosphoethanolamine + H2O <=> 1-(1-Alkenyl)-sn-glycero-3-phosphoethanolamine + Carboxylate (R07379, EC 3.1.1.4). Catalysed by secretory phospholipase A2: 101340958, 101345796, PLA2G2D, PLA2G2E, PLA2G12A, PLA2G2C, PLA2G2F, PLA2G5, PLA2G2A, PLA2G12B, PLA2G3, PLA2G1B; phospholipase B1, membrane-associated: PLB1; cytosolic phospholipase A2: PLA2G4A, PLA2G4B, PLA2G4D, PLA2G4E, PLA2G4F; calcium-independent phospholipase A2: PLA2G6; HRAS-like suppressor 3: PLAAT3.
* 1-(1-Alkenyl)-sn-glycero-3-phosphoethanolamine <=> 1-(1-Alkenyl)-sn-glycerol. 1-(1-Alkenyl)-sn-glycero-3-phosphoethanolamine + H2O <=> 1-(1-Alkenyl)-sn-glycerol + Ethanolamine phosphate (R07380, EC 3.1.4.-). Catalysed by ectonucleotide pyrophosphatase/phosphodiesterase family member 6: ENPP6 (101355057).
* 1-(1-Alkenyl)-sn-glycero-3-phosphoethanolamine <=> 1-(1-Alkenyl)-sn-glycero-3-phosphate. 1-(1-Alkenyl)-sn-glycero-3-phosphoethanolamine + H2O <=> 1-(1-Alkenyl)-sn-glycero-3-phosphate + Ethanolamine (R07388, EC 3.1.4.39). Catalysed by ectonucleotide pyrophosphatase/phosphodiesterase family member 2: ENPP2 (101341982).
* (R)-Lipoate <=> Lipoyl-AMP. ATP + (R)-Lipoate <=> Diphosphate + Lipoyl-AMP (R07770, EC 6.3.1.20). Catalysed by medium-chain acyl-CoA ligase / lipoate-activating enzyme: ACSM1.
* 4-Fluoromuconolactone <=> 2-Maleylacetate. 4-Fluoromuconolactone + H2O <=> 2-Maleylacetate + Hydrofluoric acid (R08121, EC 3.1.1.45). Catalysed by carboxymethylenebutenolidase: CMBL.
* 9-cis-Retinol <=> 9-cis-Retinal. 9-cis-Retinol + NAD+ <=> 9-cis-Retinal + NADH + H+ (R08382, EC 1.1.1.315). Catalysed by 11-cis-retinol dehydrogenase / 3alpha-hydroxysteroid dehydrogenase: RDH5.
* 9-cis-Retinal <=> 9-cis-Retinoic acid. 9-cis-Retinal + Oxygen + H2O <=> 9-cis-Retinoic acid + Hydrogen peroxide (R08384, EC 1.2.3.1). Catalysed by aldehyde oxidase: AOX1, 101341581.
* 9-cis-Retinol <=> 9-cis-Retinal. 9-cis-Retinol + NADP+ <=> 9-cis-Retinal + NADPH + H+ (R08383, EC 1.1.1.-). Catalysed by dehydrogenase/reductase SDR family member 4: 101341910; retinol dehydrogenase 11: RDH11; retinol dehydrogenase 12: RDH12.
* 5alpha-Pregnane-3,20-dione <=> Allopregnanolone. 5alpha-Pregnane-3,20-dione + NADPH + H+ <=> Allopregnanolone + NADP+ (R08957, EC 1.1.1.213). Catalysed by aldo-keto reductase family 1 member C3: 101342771, 101360332.
* Allopregnanolone <=> 5alpha-Pregnane-3alpha,17alpha-diol-20-one. Allopregnanolone + [Reduced NADPH---hemoprotein reductase] + Oxygen <=> 5alpha-Pregnane-3alpha,17alpha-diol-20-one + [Oxidized NADPH---hemoprotein reductase] + H2O (R13213, EC 1.14.14.19). Catalysed by steroid 17alpha-monooxygenase / 17alpha-hydroxyprogesterone deacetylase: 101354636.
* 5alpha-Pregnan-20alpha-ol-3-one <=> 5alpha-Pregnane-3alpha,20alpha-diol. 5alpha-Pregnan-20alpha-ol-3-one + NADPH + H+ <=> 5alpha-Pregnane-3alpha,20alpha-diol + NADP+ (R08960, EC 1.1.1.213). Catalysed by aldo-keto reductase family 1 member C3: 101342771, 101360332.
* N-Acetyl-D-galactosamine <=> N-Acetyl-alpha-D-galactosamine 1-phosphate. N-Acetyl-D-galactosamine + ATP <=> N-Acetyl-alpha-D-galactosamine 1-phosphate + ADP (R08967, EC 2.7.1.157). Catalysed by N-acetylgalactosamine kinase: GALK2 (101357245).
* Links Long-chain acyl-CoA and CoA. Long-chain acyl-CoA + H2O <=> Long-chain fatty acid + CoA (R09450, EC 3.1.2.2). Catalysed by acyl-coenzyme A thioesterase 1/2/4: 101348829; acyl-coenzyme A thioesterase THEM4: 101360029; acyl-coenzyme A thioesterase 7: ACOT7; acyl-coenzyme A thioesterase MBLAC2: MBLAC2 (101347911).
* Prostaglandin F2alpha <=> Prostaglandin H2. Thioredoxin + Prostaglandin H2 <=> Thioredoxin disulfide + Prostaglandin F2alpha (R09506, EC 1.11.1.20). Catalysed by prostamide/prostaglandin F2alpha synthase: PRXL2B (101348540).
* FADH2 <=> FAD. FAD + NADPH + H+ <=> FADH2 + NADP+ (R09520, EC 1.5.1.30). Catalysed by biliverdin reductase / flavin reductase: BLVRB.
* Phosphatidylinositol-3,4,5-trisphosphate <=> 1-Phosphatidyl-1D-myo-inositol 3,4-bisphosphate. Phosphatidylinositol-3,4,5-trisphosphate + H2O <=> 1-Phosphatidyl-1D-myo-inositol 3,4-bisphosphate + Orthophosphate (R09827, EC 3.1.3.36, 3.1.3.86). Catalysed by inositol polyphosphate 5-phosphatase INPP5B/F: INPP5B, OCRL; phosphatidylinositol-3,4,5-trisphosphate 5-phosphatase 1: INPP5D (101350772); phosphatidylinositol-3,4,5-trisphosphate 5-phosphatase 2: INPPL1 (101351608); inositol polyphosphate 5-phosphatase INPP5E: INPP5E; synaptojanin: SYNJ2, SYNJ1.
* Leukotriene C4 <=> Leukotriene D4. Leukotriene C4 + H2O <=> Leukotriene D4 + L-Glutamate (R09875, EC 3.4.19.14). Catalysed by gamma-glutamyltranspeptidase / glutathione hydrolase / leukotriene-C4 hydrolase: 101350669.
* 2,3-Epoxymenaquinone <=> Menaquinol. 2,3-Epoxymenaquinone + Gla protein + H2O <=> Menaquinol + Gla protein precursor + CO2 + Oxygen (R09991, EC 4.1.1.90). Catalysed by vitamin K-dependent gamma-carboxylase: GGCX.
* N-Acetylaspartylglutamylglutamate <=> N-Acetylaspartylglutamate. N-Acetylaspartylglutamylglutamate + H2O <=> N-Acetylaspartylglutamate + L-Glutamate (R10688, EC 3.4.17.21). Catalysed by glutamate carboxypeptidase II (folate hydrolase 1): FOLH1 (101357352).
* N-Acetylaspartylglutamate <=> N-Acetyl-L-aspartate. ATP + N-Acetyl-L-aspartate + L-Glutamate <=> ADP + Orthophosphate + N-Acetylaspartylglutamate (R10678, EC 6.3.2.41, 6.3.2.42). Catalysed by beta-citrylglutamate/N-acetylaspartylglutamate synthase: RIMKLB; N-acetylaspartylglutamate/N-acetylaspartylglutamylglutamate synthase: RIMKLA (101348075).
* N-Acetylaspartylglutamate <=> N-Acetyl-L-aspartate. N-Acetylaspartylglutamate + H2O <=> N-Acetyl-L-aspartate + L-Glutamate (R10687, EC 3.4.17.21). Catalysed by glutamate carboxypeptidase II (folate hydrolase 1): FOLH1.
* N-Acetylaspartylglutamylglutamate <=> N-Acetylaspartylglutamate. ATP + N-Acetylaspartylglutamate + L-Glutamate <=> ADP + Orthophosphate + N-Acetylaspartylglutamylglutamate (R10693, EC 6.3.2.42). Catalysed by N-acetylaspartylglutamate/N-acetylaspartylglutamylglutamate synthase: RIMKLA.
* Very-long-chain (3R)-3-hydroxyacyl-CoA <=> Very-long-chain trans-2,3-dehydroacyl-CoA. Very-long-chain (3R)-3-hydroxyacyl-CoA <=> Very-long-chain trans-2,3-dehydroacyl-CoA + H2O (R10827, EC 4.2.1.134). Catalysed by very-long-chain (3R)-3-hydroxyacyl-CoA dehydratase: HACD3 (101351753).
* 1-Phosphatidyl-1D-myo-inositol 3,5-bisphosphate <=> 1-Phosphatidyl-1D-myo-inositol 5-phosphate. 1-Phosphatidyl-1D-myo-inositol 3,5-bisphosphate + H2O <=> 1-Phosphatidyl-1D-myo-inositol 5-phosphate + Orthophosphate (R10928, EC 3.1.3.95). Catalysed by myotubularin: MTM1; myotubularin-related protein 1/2: MTMR2 (101341684), MTMR1 (101359349); myotubularin-related protein 3/4: MTMR3 (101359288), MTMR4 (101360675); myotubularin-related protein 6/7/8: MTMR7 (101344731), MTMR6 (101349409); myotubularin-related protein 14: MTMR14 (101347544).
* 1-Phosphatidyl-1D-myo-inositol 5-phosphate <=> 1-Phosphatidyl-D-myo-inositol 4,5-bisphosphate. ATP + 1-Phosphatidyl-1D-myo-inositol 5-phosphate <=> ADP + 1-Phosphatidyl-D-myo-inositol 4,5-bisphosphate (R05803, EC 2.7.1.149). Catalysed by 1-phosphatidylinositol-5-phosphate 4-kinase: PIP4K2A (101345723), PIP4K2B (101349116), PIP4K2C (101359031).
* (S)-2-Aminobutanoate <=> 2-Oxobutanoate. (S)-2-Aminobutanoate + 2-Oxoglutarate <=> 2-Oxobutanoate + L-Glutamate (R10991, EC 2.6.1.42). Catalysed by branched-chain amino acid aminotransferase: BCAT1, BCAT2.
* (S)-2-Aminobutanoate <=> 2-Oxobutanoate. L-Alanine + 2-Oxobutanoate <=> Pyruvate + (S)-2-Aminobutanoate (R10992, EC 2.6.1.44). Catalysed by alanine-glyoxylate transaminase / (R)-3-amino-2-methylpropionate-pyruvate transaminase: AGXT2.
* (S)-2-Aminobutanoate <=> gamma-L-Glutamyl-L-2-aminobutyrate. ATP + L-Glutamate + (S)-2-Aminobutanoate <=> ADP + Orthophosphate + gamma-L-Glutamyl-L-2-aminobutyrate (R10993, EC 6.3.2.2). Catalysed by glutamate---cysteine ligase catalytic subunit: GCLC; glutamate---cysteine ligase regulatory subunit: GCLM.
* gamma-L-Glutamyl-L-2-aminobutyrate <=> Ophthalmate. ATP + gamma-L-Glutamyl-L-2-aminobutyrate + Glycine <=> ADP + Orthophosphate + Ophthalmate (R10994, EC 6.3.2.3). Catalysed by glutathione synthase: GSS.
* Isomaltose <=> D-Glucose. Isomaltose + H2O <=> alpha-D-Glucose + D-Glucose (R01718, EC 3.2.1.10). Catalysed by sucrase-isomaltase: SI.
* 1-Phosphatidyl-1D-myo-inositol 3,5-bisphosphate <=> 1-Phosphatidyl-1D-myo-inositol 3-phosphate. 1-Phosphatidyl-1D-myo-inositol 3,5-bisphosphate + H2O <=> 1-Phosphatidyl-1D-myo-inositol 3-phosphate + Orthophosphate (R12124, EC 3.1.3.-). Catalysed by phosphatidylinositol 3,5-bisphosphate 5-phosphatase: FIG4 (101357781).
* Polyprenol <=> Dolichol. Dolichol + NADP+ <=> Polyprenol + NADPH + H+ (R12299, EC 1.3.1.94). Catalysed by 3-oxo-5-alpha-steroid 4-dehydrogenase 3 / polyprenol reductase: SRD5A3.
* Dolichol <=> Dolichyl phosphate. CTP + Dolichol <=> CDP + Dolichyl phosphate (R01018, EC 2.7.1.108). Catalysed by dolichol kinase: 101357368.
* Dolichol <=> Dolichal. Dolichol + NADP+ <=> Dolichal + NADPH + H+ (R13403, EC 1.1.1.441). Catalysed by polyprenol dehydrogenase [NAD(P)H]: DHRSX (101358257).
* Dolichal <=> ditrans,polycis-Polyprenal. Dolichal + NADP+ <=> ditrans,polycis-Polyprenal + NADPH + H+ (R13444, EC 1.3.1.94). Catalysed by 3-oxo-5-alpha-steroid 4-dehydrogenase 3 / polyprenol reductase: SRD5A3.
* C22972 <=> C22966 + Hexadecanoic acid. C22972 + H2O <=> C22966 + Hexadecanoic acid (R12687, EC 3.-.-.-). Catalysed by GPI inositol-deacylase: PGAP1.
* C22966 <=> C22967. C22966 + H2O <=> C22967 + Unsaturated fatty acid (R13395, EC 3.1.1.-). Catalysed by post-GPI attachment to proteins factor 3: PGAP3.
* Sialyl-3-paragloboside <=> IV4GalNAcb-SPG ganglioside. Sialyl-3-paragloboside + UDP-N-acetyl-D-galactosamine <=> IV4GalNAcb-SPG ganglioside + UDP (R13169, EC 2.4.1.165). Catalysed by beta-1,4-N-acetylgalactosaminyltransferase 2: B4GALNT2 (101354263).
* Globo-H <=> Globo-A. Globo-H + UDP-N-acetyl-D-galactosamine <=> Globo-A + UDP (R13171, EC 2.4.1.40). Catalysed by histo-blood group ABO system transferase: 101341957, 101344015, 101351903, 101353602, 101353733, 101356026.
* Globo-H <=> Globo-B. Globo-H + UDP-D-galactose <=> Globo-B + UDP (R13172, EC 2.4.1.37). Catalysed by histo-blood group ABO system transferase: 101341957, 101344015, 101351903, 101353602, 101353733, 101356026.
* 5alpha-Pregnane-3,20-dione <=> 5alpha-Pregnan-17alpha-ol-3,20-dione. 5alpha-Pregnane-3,20-dione + [Reduced NADPH---hemoprotein reductase] + Oxygen <=> 5alpha-Pregnan-17alpha-ol-3,20-dione + [Oxidized NADPH---hemoprotein reductase] + H2O (R13212, EC 1.14.14.19). Catalysed by steroid 17alpha-monooxygenase / 17alpha-hydroxyprogesterone deacetylase: 101354636.
* (GlcN)1 (Man)3 (EtN)2 (P)2 (protein)1 (Ino-P)1 <=> (GalNAc)1 (GlcN)1 (Man)3 (EtN)2 (P)2 (protein)1 (Ino-P)1. UDP-N-acetyl-D-galactosamine + G13046 <=> UDP + G13350 (R13390). Catalysed by post-GPI attachment to proteins factor 4: PGAP4 (101355842).
* (GalNAc)1 (GlcN)1 (Man)3 (EtN)2 (P)2 (protein)1 (Ino-P)1 <=> (Gal)1 (GalNAc)1 (GlcN)1 (Man)3 (EtN)2 (P)2 (protein)1 (Ino-P)1. UDP-D-galactose + G13350 <=> UDP + G13351 (R13391, EC 2.4.1.62). Catalysed by ganglioside galactosyltransferase: B3GALT4.
* Polyprenol <=> ditrans,polycis-Polyprenal. Polyprenol + NAD+ <=> ditrans,polycis-Polyprenal + NADH + H+ (R13402, EC 1.1.1.441). Catalysed by polyprenol dehydrogenase [NAD(P)H]: DHRSX.
* 21-Deoxycortisol <=> 11beta-Hydroxyandrost-4-ene-3,17-dione. 21-Deoxycortisol + [Reduced NADPH---hemoprotein reductase] + Oxygen <=> 11beta-Hydroxyandrost-4-ene-3,17-dione + Acetate + [Oxidized NADPH---hemoprotein reductase] + H2O (R13460, EC 1.14.14.32). Catalysed by steroid 17alpha-monooxygenase / 17alpha-hydroxyprogesterone deacetylase: 101354636.
* Acyl-[acyl-carrier protein] + Malonyl-[acyl-carrier protein] <=> 3-Oxoacyl-[acyl-carrier protein] + CO2 + Acyl-carrier protein (R02768, EC 2.3.1.179). Catalysed by 3-oxoacyl-[acyl-carrier-protein] synthase II: OXSM.

[Other genes on the map]
* 101349349: cytochrome b-c1 complex subunit Rieske, mitochondrial [K00411; EC 7.1.1.8]
* 101359231: cytochrome c1, heme protein, mitochondrial [K00413]
* 101350351: cytochrome b-c1 complex subunit 1, mitochondrial [K00414]
* 101350954: cytochrome b-c1 complex subunit 2, mitochondrial [K00415]
* 101349519: cytochrome b-c1 complex subunit 6, mitochondrial isoform X1 [K00416]
* 101359862: cytochrome b-c1 complex subunit 7 [K00417]
* 101353511: cytochrome b-c1 complex subunit 8 [K00418]
* 101358587: cytochrome b-c1 complex subunit 9 [K00419]
* 101352977: cytochrome b-c1 complex subunit 10 [K00420]
* SCD (101342048): acyl-CoA desaturase [K00507; EC 1.14.19.1]
* SCD5 (101356568): stearoyl-CoA desaturase 5 [K00507; EC 1.14.19.1]
* B3GAT1 (101357222): galactosylgalactosylxylosylprotein 3-beta-glucuronosyltransferase 1 [K00735; EC 2.4.1.135]
* ST6GAL2 (101355743): beta-galactoside alpha-2,6-sialyltransferase 2 [K00779; EC 2.4.3.1]
* ATP4A (101350003): H+/K+-exchanging ATPase subunit alpha [K01542; EC 7.2.2.19]
* ATP4B (101351289): H+/K+-exchanging ATPase subunit beta [K01543; EC 7.2.2.19]
* 101351027: LOW QUALITY PROTEIN: potassium-transporting ATPase alpha chain 2-like [K01544; EC 7.2.2.19]
* GLCE (101347909): heparosan-N-sulfate-glucuronate 5-epimerase [K01793; EC 5.1.3.17]
* ATP5PB (101353320): ATP synthase F(0) complex subunit B1, mitochondrial [K02127]
* ATP5MC2 (101356865): ATP synthase F(0) complex subunit C2, mitochondrial [K02128]
* ATP5MC3 (101359449): ATP synthase F(0) complex subunit C3, mitochondrial [K02128]
* ATP5MC1 (101361354): ATP synthase F(0) complex subunit C1, mitochondrial isoform X2 [K02128]
* ATP5ME (101353332): ATP synthase subunit e, mitochondrial [K02129]
* PTCD1 (101346150): ATP synthase subunit f, mitochondrial isoform X1 [K02130]
* ATP5PF (101359345): ATP synthase-coupling factor 6, mitochondrial [K02131]
* ATP5F1A (101357898): ATP synthase subunit alpha, mitochondrial [K02132]
* ATP5F1B (101346922): ATP synthase subunit beta, mitochondrial [K02133; EC 7.1.2.2]
* ATP5F1D (101354265): ATP synthase subunit delta, mitochondrial [K02134]
* ATP5F1E (111822811): ATP synthase subunit epsilon, mitochondrial [K02135]
* ATP5F1C (101354520): ATP synthase subunit gamma, mitochondrial isoform X1 [K02136]
* ATP5PO (101340662): ATP synthase subunit O, mitochondrial isoform X2 [K02137]
* ATP5PD (101355087): ATP synthase subunit d, mitochondrial [K02138]
* ATP5MG (101352222): ATP synthase subunit g, mitochondrial [K02140]
* ATP6V1H (101347416): V-type proton ATPase subunit H isoform X4 [K02144]
* ATP6V1A (101355338): V-type proton ATPase catalytic subunit A isoform X1 [K02145; EC 7.1.2.2]
* ATP6V0D2 (101349171): V-type proton ATPase subunit d 2 [K02146]
* ATP6V0D1 (101359254): V-type proton ATPase subunit d 1 isoform X1 [K02146]
* ATP6V1B2 (101346412): V-type proton ATPase subunit B, brain isoform [K02147]
* ATP6V1B1 (101358707): V-type proton ATPase subunit B, kidney isoform [K02147]
* ATP6V1C2 (101347402): V-type proton ATPase subunit C 2 [K02148]
* ATP6V1C1 (101349084): V-type proton ATPase subunit C 1 [K02148]
* ATP6V1D (101356182): V-type proton ATPase subunit D isoform X1 [K02149]
* ATP6V1E2 (101355494): V-type proton ATPase subunit E 2 [K02150]
* ATP6V1E1 (101361881): V-type proton ATPase subunit E 1 [K02150]
* ATP6V1F (101345562): V-type proton ATPase subunit F [K02151]
* ATP6V1G2 (101341550): V-type proton ATPase subunit G 2 isoform X1 [K02152]
* 101341720: V-type proton ATPase subunit G 1-like isoform X1 [K02152]
* ATP6V1G3 (101349363): LOW QUALITY PROTEIN: V-type proton ATPase subunit G 3 [K02152]
* ATP6V1G1 (101356101): V-type proton ATPase subunit G 1 [K02152]
* ATP6V0E1 (101352178): V-type proton ATPase subunit e 1 [K02153]
* ATP6V0E2 (111821627): V-type proton ATPase subunit e 2 [K02153]
* TCIRG1 (101340743): V-type proton ATPase 116 kDa subunit a [K02154]
* ATP6V0A1 (101341455): V-type proton ATPase 116 kDa subunit a isoform X1 [K02154]
* ATP6V0A2 (101341940): V-type proton ATPase 116 kDa subunit a isoform X1 [K02154]
* ATP6V0A4 (101348025): V-type proton ATPase 116 kDa subunit a [K02154]
* ATP6V0C (101360219): V-type proton ATPase 16 kDa proteolipid subunit [K02155]
* 101346394: cytochrome c oxidase assembly protein COX11, mitochondrial isoform X1 [K02258]
* 101350126: cytochrome c oxidase copper chaperone [K02260]
* 101346963: cytochrome c oxidase subunit 4 isoform 2, mitochondrial [K02263]
* 101351241: cytochrome c oxidase subunit 4 isoform 1, mitochondrial [K02263]
* 101357118: cytochrome c oxidase subunit 5A, mitochondrial [K02264]
* 101343047: cytochrome c oxidase subunit 5B, mitochondrial [K02265]
* 101358698: cytochrome c oxidase subunit 6A2, mitochondrial [K02266]
* 101358762: cytochrome c oxidase subunit 6A1, mitochondrial [K02266]
* 101349067: cytochrome c oxidase subunit 6B1 [K02267]
* 101357728: cytochrome c oxidase subunit 6B2 [K02267]
* 101354643: cytochrome c oxidase subunit 6C [K02268]
* 101346028: cytochrome c oxidase subunit 7A2, mitochondrial [K02270]
* COX7A2L (101355564): cytochrome c oxidase subunit 7A-related protein, mitochondrial [K02270]
* 101347679: cytochrome c oxidase subunit 7B, mitochondrial [K02271]
* 101353725: cytochrome c oxidase subunit 7B2, mitochondrial [K02271]
* 101355622: cytochrome c oxidase subunit 7B2, mitochondrial-like [K02271]
* 111821449: cytochrome c oxidase subunit 7B, mitochondrial-like [K02271]
* 101345533: cytochrome c oxidase subunit 7C, mitochondrial [K02272]
* 111821885: cytochrome c oxidase subunit 8A, mitochondrial [K02273]
* FUOM (101345962): L-fucose mutarotase [K02431; EC 5.1.3.29]
* NDST1 (101358178): LOW QUALITY PROTEIN: bifunctional heparan sulfate N-deacetylase\/N-sulfotransferase 1 [K02576; EC 3.5.1.-, 2.8.2.8]
* NDST2 (101350831): bifunctional heparan sulfate N-deacetylase\/N-sulfotransferase 2 [K02577; EC 3.5.1.-, 2.8.2.8]
* 101344422: bifunctional heparan sulfate N-deacetylase\/N-sulfotransferase 3 [K02578; EC 3.5.1.-, 2.8.2.8]
* 101352400: bifunctional heparan sulfate N-deacetylase\/N-sulfotransferase 4 [K02579; EC 3.5.1.-, 2.8.2.8]
* SLC33A1 (101358588): acetyl-coenzyme A transporter 1 [K03372; EC 2.3.1.-]
* ATP6V0B (101359432): V-type proton ATPase 21 kDa proteolipid subunit [K03661]
* ATP6AP1 (101345517): V-type proton ATPase subunit S1 [K03662]
* ST3GAL6 (101341714): type 2 lactosamine alpha-2,3-sialyltransferase isoform X1 [K03792; EC 2.4.3.6]
* NDUFS4 (101349133): NADH dehydrogenase [ubiquinone] iron-sulfur protein 4, mitochondrial [K03937]
* NDUFS5 (101357778): NADH dehydrogenase [ubiquinone] iron-sulfur protein 5 [K03938]
* NDUFS6 (101340730): NADH dehydrogenase [ubiquinone] iron-sulfur protein 6, mitochondrial [K03939]
* NDUFV3 (101352739): NADH dehydrogenase [ubiquinone] flavoprotein 3, mitochondrial isoform X2 [K03944]
* NDUFA1 (111821167): NADH dehydrogenase [ubiquinone] 1 alpha subcomplex subunit 1 [K03945]
* 111821539: NADH dehydrogenase [ubiquinone] 1 alpha subcomplex subunit 1-like [K03945]
* NDUFA2 (101347434): NADH dehydrogenase [ubiquinone] 1 alpha subcomplex subunit 2 [K03946]
* NDUFA3 (101356399): NADH dehydrogenase [ubiquinone] 1 alpha subcomplex subunit 3 [K03947]
* COXFA4L2 (101341663): NADH dehydrogenase [ubiquinone] 1 alpha subcomplex subunit 4-like 2 [K03948]
* COXFA4 (101356177): cytochrome c oxidase subunit NDUFA4 [K03948]
* NDUFA5 (101362071): NADH dehydrogenase [ubiquinone] 1 alpha subcomplex subunit 5 [K03949]
* NDUFA7 (101342417): NADH dehydrogenase [ubiquinone] 1 alpha subcomplex subunit 7 [K03951]
* NDUFA8 (101351585): NADH dehydrogenase [ubiquinone] 1 alpha subcomplex subunit 8 [K03952]
* NDUFA9 (101352289): NADH dehydrogenase [ubiquinone] 1 alpha subcomplex subunit 9, mitochondrial [K03953]
* NDUFA10 (101347207): NADH dehydrogenase [ubiquinone] 1 alpha subcomplex subunit 10, mitochondrial [K03954]
* NDUFAB1 (101355425): acyl carrier protein, mitochondrial [K03955]
* NDUFA11 (101353746): NADH dehydrogenase [ubiquinone] 1 alpha subcomplex subunit 11 [K03956]
* NDUFB1 (101361940): NADH dehydrogenase [ubiquinone] 1 beta subcomplex subunit 1 [K03957]
* NDUFB2 (101345814): NADH dehydrogenase [ubiquinone] 1 beta subcomplex subunit 2, mitochondrial [K03958]
* NDUFB3 (101343512): NADH dehydrogenase [ubiquinone] 1 beta subcomplex subunit 3 [K03959]
* NDUFB4 (101348161): NADH dehydrogenase [ubiquinone] 1 beta subcomplex subunit 4 [K03960]
* NDUFB5 (101347019): NADH dehydrogenase [ubiquinone] 1 beta subcomplex subunit 5, mitochondrial [K03961]
* NDUFB6 (101361585): NADH dehydrogenase [ubiquinone] 1 beta subcomplex subunit 6 [K03962]
* NDUFB7 (101350430): NADH dehydrogenase [ubiquinone] 1 beta subcomplex subunit 7 [K03963]
* NDUFB8 (101342802): NADH dehydrogenase [ubiquinone] 1 beta subcomplex subunit 8, mitochondrial [K03964]
* NDUFB9 (101348157): NADH dehydrogenase [ubiquinone] 1 beta subcomplex subunit 9 [K03965]
* NDUFB10 (101356612): NADH dehydrogenase [ubiquinone] 1 beta subcomplex subunit 10 [K03966]
* NDUFC1 (101346167): NADH dehydrogenase [ubiquinone] 1 subunit C1, mitochondrial [K03967]
* NDUFC2 (101345302): NADH dehydrogenase [ubiquinone] 1 subunit C2 [K03968]
* GPAA1 (101358793): GPI-anchor transamidase subunit GAA1 [K05289]
* PIGK (101359504): GPI-anchor transamidase subunit K [K05290]
* PIGS (101354786): GPI-anchor transamidase subunit S [K05291]
* PIGT (101349930): GPI-anchor transamidase subunit T [K05292]
* PIGU (101355827): GPI-anchor transamidase subunit U [K05293]
* 101340375: cytochrome c [K08738]
* 101351271: cytochrome c-like [K08738]
* 101354940: LOW QUALITY PROTEIN: cytochrome c-like [K08738]
* 101355182: LOW QUALITY PROTEIN: cytochrome c, testis-specific-like [K08738]
* B4GALNT3 (101357570): beta-1,4-N-acetylgalactosaminyltransferase 3 [K09656; EC 2.4.1.244]
* B4GALNT4 (101350259): N-acetyl-beta-glucosaminyl-glycoprotein 4-beta-N-acetylgalactosaminyltransferase 1 [K09657; EC 2.4.1.244]
* CHST8 (101343752): carbohydrate sulfotransferase 8 [K09672; EC 2.8.2.-]
* CHST9 (101353521): carbohydrate sulfotransferase 9 isoform X1 [K09673; EC 2.8.2.-]
* CHST10 (101359590): carbohydrate sulfotransferase 10 [K09674; EC 2.8.2.-]
* B3GAT2 (101342856): galactosylgalactosylxylosylprotein 3-beta-glucuronosyltransferase 2 isoform X1 [K10157; EC 2.4.1.135]
* FADS1 (101347278): acyl-CoA (8-3)-desaturase (Delta-5 desaturase) [K10224; EC 1.14.19.44]
* NDUFB11 (101355955): NADH dehydrogenase [ubiquinone] 1 beta subcomplex subunit 11, mitochondrial [K11351]
* NDUFA12 (101343020): NADH dehydrogenase [ubiquinone] 1 alpha subcomplex subunit 12 isoform X1 [K11352]
* NDUFA13 (111822042): LOW QUALITY PROTEIN: NADH dehydrogenase [ubiquinone] 1 alpha subcomplex subunit 13 [K11353]
* PDHX (101341288): dihydrolipoamide dehydrogenase-binding protein of pyruvate dehydrogenase complex [K13997]
* PFKFB1 (101341535): LOW QUALITY PROTEIN: 6-phosphofructo-2-kinase/fructose-2,6-bisphosphatase 1 [K19028; EC 2.7.1.105, 3.1.3.46]
* PFKFB2 (101341321): 6-phosphofructo-2-kinase/fructose-2, 6-bisphosphatase 2 isoform X1 [K19029; EC 2.7.1.105, 3.1.3.46]
* PFKFB4 (101349584): 6-phosphofructo-2-kinase/fructose-2, 6-bisphosphatase 4 isoform X3 [K19030; EC 2.7.1.105, 3.1.3.46]

[Modules complete in this genome]
* Steroid hormone biosynthesis, cholesterol => pregnenolone => progesterone (M00107)
* C21-Steroid hormone biosynthesis, progesterone => cortisol/cortisone (M00109)
* C19/C18-Steroid hormone biosynthesis, pregnenolone => androstenedione => estrone (M00110)
* Serine biosynthesis, glycerate-3P => serine (M00020)
* GABA (gamma-Aminobutyrate) shunt (M00027)
* Thyroid hormone biosynthesis, tyrosine => triiodothyronine/thyroxine (M00043)
* C10-C20 isoprenoid biosynthesis, non-plant eukaryotes (M00367)
* Urea cycle (M00029)
* Methionine degradation (M00035)
* Ubiquinone biosynthesis, eukaryotes, 4-hydroxybenzoate + polyprenyl-PP => ubiquinone (M00128)
* Ascorbate biosynthesis, animals, glucose-1P => ascorbate (M00129)
* Pyrimidine degradation, uracil => beta-alanine, thymine => 3-aminoisobutanoate (M00046)
* De novo purine biosynthesis, PRPP + glutamine => IMP (M00048)
* Adenine ribonucleotide biosynthesis, IMP => ADP,ATP (M00049)
* Guanine ribonucleotide biosynthesis, IMP => GDP,GTP (M00050)
* Inositol phosphate metabolism, PI=> PIP2 => Ins(1,4,5)P3 => Ins(1,3,4,5)P4 (M00130)
* Inositol phosphate metabolism, Ins(1,3,4,5)P4 => Ins(1,3,4)P3 => myo-inositol (M00131)
* Inositol phosphate metabolism, Ins(1,3,4)P3 => phytate (M00132)
* Polyamine biosynthesis, arginine => ornithine => putrescine (M00134)
* Lysine degradation, lysine => saccharopine => acetoacetyl-CoA (M00032)
* Deoxyribonucleotide biosynthesis, ADP/GDP/CDP/UDP => dATP/dGTP/dCTP/dUTP (M00053)
* Methionine salvage pathway (M00034)
* Leucine degradation, leucine => acetoacetate + acetyl-CoA (M00036)
* beta-Oxidation, acyl-CoA synthesis (M00086)
* Lactosylceramide biosynthesis (M00066)
* C1-unit interconversion, eukaryotes (M00141)
* N-glycan precursor biosynthesis (M00055)
* O-glycan biosynthesis, mucin type core (M00056)
* Glycosaminoglycan biosynthesis, linkage tetrasaccharide (M00057)
* Glycosaminoglycan biosynthesis, chondroitin sulfate backbone (M00058)
* Glycosaminoglycan biosynthesis, heparan sulfate backbone (M00059)
* Cysteine biosynthesis, homocysteine + serine => cysteine (M00338)
* Tryptophan metabolism, tryptophan => kynurenine => 2-aminomuconate (M00038)
* Catecholamine biosynthesis, tyrosine => dopamine => noradrenaline => adrenaline (M00042)
* Tyrosine degradation, tyrosine => homogentisate (M00044)
* Histidine degradation, histidine => N-formiminoglutamate => glutamate (M00045)
* Creatine pathway (M00047)
* NADH dehydrogenase (ubiquinone) Fe-S protein/flavoprotein complex, mitochondria (M00143)
* NADH dehydrogenase (ubiquinone) 1 beta subcomplex (M00147)
* Succinate dehydrogenase (ubiquinone) (M00148)
* Citrate cycle, first carbon oxidation, oxaloacetate => 2-oxoglutarate (M00010)
* Citrate cycle, second carbon oxidation, 2-oxoglutarate => oxaloacetate (M00011)
* Glycolysis, core module involving three-carbon compounds (M00002)
* Gluconeogenesis, oxaloacetate => fructose-6P (M00003)
* Pentose phosphate pathway (Pentose phosphate cycle) (M00004)
* PRPP biosynthesis, ribose-5P => PRPP (M00005)
* Pentose phosphate pathway, oxidative phase, glucose-6P => ribulose-5P (M00006)
* Glycolysis (Embden-Meyerhof pathway), glucose => pyruvate (M00001)
* Glutathione biosynthesis, glutamate => glutathione (M00118)
* Pentose phosphate pathway, non-oxidative phase, fructose-6P => ribose-5P (M00007)
* Citrate cycle (TCA cycle, Krebs cycle) (M00009)
* Cholecalciferol biosynthesis (M00103)
* Conjugated bile acid biosynthesis, cholate => taurocholate/glycocholate (M00106)
* Glucuronate pathway (uronate pathway) (M00014)
* Proline biosynthesis, glutamate => proline (M00015)
* Coenzyme A biosynthesis, pantothenate => CoA (M00120)
* C5 isoprenoid biosynthesis, mevalonate pathway (M00095)
* Acylglycerol degradation (M00098)
* Sphingosine biosynthesis (M00099)
* Sphingosine degradation (M00100)
* Propanoyl-CoA metabolism, propanoyl-CoA => succinyl-CoA (M00741)
* UDP-Glc biosynthesis, Glc => UDP-Glc (M00549)
* Betaine biosynthesis, choline => betaine (M00555)
* Glycine cleavage system (M00621)
* Galactose degradation, Leloir pathway, galactose => alpha-D-glucose-1P (M00632)
* UDP-Gal biosynthesis, Gal => UDP-Gal (M00554)
* Sulfoglycolipids biosynthesis, ceramide/1-alkyl-2-acylglycerol => sulfatide/seminolipid (M00067)
* Glycosphingolipid biosynthesis, globo-series, LacCer => Gb4Cer (M00068)
* Glycosphingolipid biosynthesis, ganglio series, LacCer => GT3 (M00069)
* Glycosphingolipid biosynthesis, lacto-series, LacCer => Lc4Cer (M00070)
* Glycosphingolipid biosynthesis, neolacto-series, LacCer => nLc4Cer (M00071)
* N-glycosylation by oligosaccharyltransferase (M00072)
* N-glycan precursor trimming (M00073)
* N-glycan biosynthesis, complex type (M00075)
* Dermatan sulfate degradation (M00076)
* Chondroitin sulfate degradation (M00077)
* V-type ATPase, eukaryotes (M00160)
* Heparan sulfate degradation (M00078)
* Keratan sulfate degradation (M00079)
* Fatty acid biosynthesis, initiation (M00082)
* Fatty acid biosynthesis, elongation (M00083)
* Pyruvate oxidation, pyruvate => acetyl-CoA (M00307)
* Fatty acid elongation in mitochondria (M00085)
* beta-Oxidation (M00087)
* Triacylglycerol biosynthesis (M00089)
* Phosphatidylcholine (PC) biosynthesis, choline => PC (M00090)
* Phosphatidylcholine (PC) biosynthesis, PE => PC (M00091)
* Ceramide biosynthesis (M00094)
* beta-Oxidation, peroxisome, VLCFA (M00861)
* Fatty acid biosynthesis in mitochondria, animals (M00873)
* Heme biosynthesis, animals and fungi, glycine => heme (M00868)
* Tetrahydrobiopterin biosynthesis, GTP => BH4 (M00842)
* Arginine biosynthesis, ornithine => arginine (M00844)
* Glycogen degradation, glycogen => glucose-6P (M00855)
* Glycogen biosynthesis, glucose-1P => glycogen/starch (M00854)
* Lipoic acid biosynthesis, eukaryotes, octanoyl-ACP => dihydrolipoyl-H (M00882)
* Lipoic acid biosynthesis, animals and bacteria, octanoyl-ACP => dihydrolipoyl-H => dihydrolipoyl-E2 (M00883)
* Molybdenum cofactor biosynthesis, GTP => molybdenum cofactor (M00880)
* UDP-GlcNAc biosynthesis, eukaryotes, Fru-6P => UDP-GlcNAc (M00892)
* O-glycan biosynthesis, mannose type (core M3) (M00872)
* beta-Oxidation, peroxisome, tri/dihydroxycholestanoyl-CoA => choloyl/chenodeoxycholoyl-CoA (M00862)
* Pyrimidine deoxyribonucleotide biosynthesis, UDP => dTTP (M00938)
* Proline degradation, proline => glutamate (M00970)
* Proline metabolism (M00972)
* Guanine ribonucleotide degradation, GMP => Urate (M00959)
* CMP-Neu5Ac/Neu5Gc biosynthesis, animals, UDP-GlcNAc => CMP-Neu5Ac => CMP-Neu5Gc (M00955)
* Betaine metabolism, animals, betaine => glycine (M00974)
* Adenine ribonucleotide degradation, AMP => Urate (M00958)
* NAD biosynthesis, tryptophan => quinolinate => NAD (M00912)
* GDP-L-Fuc biosynthesis, GDP-Man => GDP-L-Fuc (M01016)
* C19-Steroid hormone biosynthesis (androgen backdoor pathway), pregnenolone => androsterone => dihydrotestosterone (M00977)
* UDP-GlcNAc biosynthesis, GlcNAc => UDP-GlcNAc (M01003)
* GDP-Man biosynthesis, Man => GDP-Man (M01015)
* GDP-L-Fuc biosynthesis, L-Fuc => GDP-L-Fuc (M01001)
* GDP-Man biosynthesis, Fru-6P => GDP-Man (M01000)
* C19-Steroid hormone biosynthesis, pregnenolone => testosterone => dihydrotestosterone (M00976)
